One subsystem of LC (Chrats-Melkonian/mi_cheese), a genome-scale metabolic model of an organism or community that the file does not name: 27 reactions and 22 genes.
The model file names no subsystems; reactions are grouped by the subsystem or pathway that their identifiers have in BiGG, VMH, KEGG or MetaCyc, so a group may be only a fragment of its pathway.

1. Arsenate reductase, EC 1.20.4.1
   Arsenate + 2 Reduced glutathione -> Arsenite + Oxidized glutathione + H2O  (cytosol)
   Genes: CHCC5614_ID_27_55 or CHCC5614_ID_40_6

2. Cadmium (+2) transport in via permease (no H+)
   Cadmium [periplasm] -> Cadmium [cytosol]

3. Chloride transport out via proton antiport (2:1) (periplasm)
   H+ [cytosol] + 2 Chloride [periplasm] -> 2 Chloride [cytosol] + H+ [periplasm]
   Genes: CHCC5614_ID_23_21 or CHCC5614_ID_28_7

4. Cuprous Oxidase (Cu+1), EC 1.16.3
   4 Cu+ + 4 H+ + O2 -> 4 Cu2+ + 2 H2O  (periplasm)
   Genes: CHCC5614_ID_91_1

5. Copper transport in via permease (no H+)
   Cu2+ [periplasm] -> Cu2+ [cytosol]

6. Iron (II) transport via ABC system (periplasm)
   ATP [cytosol] + H2O [cytosol] + Fe2+ [periplasm] -> ADP [cytosol] + Fe2+ [cytosol] + H+ [cytosol] + Phosphate [cytosol]
   Genes: CHCC5614_ID_39_7

7. Fe-enterobactin transport via ABC system (periplasm), EC 3.6.3.34
   ATP [cytosol] + H2O [cytosol] + Fe-enterobactin [periplasm] -> ADP [cytosol] + Fe-enterobactin [cytosol] + H+ [cytosol] + Phosphate [cytosol]
   Genes: CHCC5614_ID_10_17

8. Fe-enterobactin reduction (Fe(III)-unloading)
   FADH2 + 2 Fe-enterobactin -> 2 Enterochelin + FAD + 2 Fe2+ + 2 H+  (cytosol)

9. Enterochelin transport (secretion periplasm)
   Enterochelin [periplasm] + H+ [periplasm] -> H+ [cytosol] + Enterochelin [extracellular space]

10. Ferroxidase, EC 1.16.3.1
   4 Fe2+ + 4 H+ + O2 -> 4 Fe3+ + 2 H2O  (periplasm)
   Genes: CHCC5614_ID_91_1

11. Magnesium (Mg+2) ABC transporter (ubtake, periplasm), EC 3.6.3.2
   ATP [cytosol] + H2O [cytosol] + Magnesium [periplasm] -> ADP [cytosol] + H+ [cytosol] + Magnesium [cytosol] + Phosphate [cytosol]
   Genes: CHCC5614_ID_18_7 or CHCC5614_ID_30_22

12. Ammonia reversible transport (periplasm)
   Ammonium [periplasm] <-> Ammonium [cytosol]
   Genes: CHCC5614_ID_41_11 (can also be spontaneous)

13. Nitrite transport in via proton symport, reversible (periplasm)
   H+ [periplasm] + Nitrite [periplasm] <-> H+ [cytosol] + Nitrite [cytosol]

14. O2 transport via diffusion (periplasm)
   O2 [periplasm] <-> O2 [cytosol]
   Genes: none (spontaneous)

15. Phosphate transport via ABC system (uptake, periplasm), EC 3.6.3.27
   ATP [cytosol] + H2O [cytosol] + Phosphate [periplasm] -> ADP [cytosol] + H+ [cytosol] + 2 Phosphate [cytosol]
   Genes: CHCC5614_ID_3_3 or CHCC5614_ID_3_4

16. Salmochelin S4 Fe III transport via ABC system periplasm
   ATP [cytosol] + H2O [cytosol] + Salmochelin-S4-Fe-III [periplasm] -> ADP [cytosol] + H+ [cytosol] + Phosphate [cytosol] + Salmochelin-S4-Fe-III [cytosol]
   Genes: CHCC5614_ID_10_17 or (CHCC5614_ID_31_11 and CHCC5614_ID_31_9)

17. Salmochelin S4 Fe III reduction Fe III unloading
   FADH2 + 2 Salmochelin-S4-Fe-III -> FAD + 2 Fe2+ + 2 H+ + 2 Salmochelin-S4  (cytosol)

18. Salmochelin S4 transport secretion periplasm
   H+ [periplasm] + Salmochelin-S4 [periplasm] -> H+ [cytosol] + Salmochelin-S4 [extracellular space]

19. Sulfate transport via ABC system (periplasm), EC 3.6.3.25
   ATP [cytosol] + H2O [cytosol] + Sulfate [periplasm] -> ADP [cytosol] + H+ [cytosol] + Phosphate [cytosol] + Sulfate [cytosol]
   Genes: CHCC5614_ID_40_19 or CHCC5614_ID_8_23

20. Thiosulfate transport via ABC system (periplasm), EC 3.6.3.25
   ATP [cytosol] + H2O [cytosol] + Thiosulfate [periplasm] -> ADP [cytosol] + H+ [cytosol] + Phosphate [cytosol] + Thiosulfate [cytosol]
   Genes: CHCC5614_ID_40_19

21. Zinc (Zn+2) transport via ABC system (periplasm), EC 3.6.3.5
   ATP [cytosol] + H2O [cytosol] + Zinc [periplasm] -> ADP [cytosol] + H+ [cytosol] + Phosphate [cytosol] + Zinc [cytosol]
   Genes: CHCC5614_ID_34_3 or CHCC5614_ID_66_11

22. Cobalt (Co+2) ABC transporter (periplasm)
   ATP [cytosol] + Co2+ [cytosol] + H2O [cytosol] -> ADP [cytosol] + H+ [cytosol] + Phosphate [cytosol] + Co2+ [periplasm]
   Genes: CHCC5614_ID_55_22

23. Cobalt II transport via ABC system periplasm I
   ATP [cytosol] + H2O [cytosol] + Co2+ [periplasm] -> ADP [cytosol] + Co2+ [cytosol] + H+ [cytosol] + Phosphate [cytosol]
   Genes: CHCC5614_ID_41_50

24. Potassium transport in via proton symport (periplasm)
   H+ [periplasm] + Potassium [periplasm] -> H+ [cytosol] + Potassium [cytosol]
   Genes: CHCC5614_ID_1_25 or CHCC5614_ID_1_27

25. Potassium transport out via proton antiport (periplasm)
   Potassium [cytosol] + H+ [periplasm] -> H+ [cytosol] + Potassium [periplasm]

26. Nickle (Ni+2) transport out via proton antiport (periplasm)
   Nickel [cytosol] + H+ [periplasm] -> H+ [cytosol] + Nickel [periplasm]

27. Nickel transport via ABC system (uptake, periplasm), EC 3.6.3.24
   ATP [cytosol] + H2O [cytosol] + Nickel [periplasm] -> ADP [cytosol] + H+ [cytosol] + Nickel [cytosol] + Phosphate [cytosol]
   Genes: CHCC5614_ID_18_7 or CHCC5614_ID_41_50

Subsystem: Inorganic Ion Transport and Metabolism